Pathway: Glycolysis / Gluconeogenesis - Brachybacterium sp. P6-10-X1
KEGG pathway brx00010
Organism: Brachybacterium sp. P6-10-X1 (Prokaryotes > Bacteria > Actinomycetota > Brachybacterium)
The steps and any description are KEGG's general ones. This genome's genes are matched to them by orthology.
Only part of this genome's gene assignments is listed here.
Class: Metabolism > Carbohydrate metabolism

Glycolysis is the process of converting glucose into pyruvate and generating small amounts of ATP (energy) and NADH (reducing power). It is a central pathway that produces important precursor metabolites: six-carbon compounds of glucose-6P and fructose-6P and three-carbon compounds of glycerone-P, glyceraldehyde-3P, glycerate-3P, phosphoenolpyruvate, and pyruvate. Acetyl-CoA, another important precursor metabolite, is produced by oxidative decarboxylation of pyruvate. When the enzyme genes of this pathway are examined in completely sequenced genomes, the reaction steps of three-carbon compounds from glycerone-P to pyruvate form a conserved core module, which is found in almost all organisms and which sometimes contains operon structures in bacterial genomes. Gluconeogenesis is a synthesis pathway of glucose from noncarbohydrate precursors. It is essentially a reversal of glycolysis with minor variations of alternative paths.

## Glycolysis (Embden-Meyerhof pathway), glucose => pyruvate (module M00001, complete in this genome)
Step 1: alpha-D-Glucose => alpha-D-Glucose 6-phosphate. ATP + alpha-D-Glucose <=> ADP + alpha-D-Glucose 6-phosphate (R01786, EC 2.7.1.2). Catalysed by glucokinase: BH708_01600, BH708_17950. Alternatively: Polyphosphate + alpha-D-Glucose <=> Polyphosphate + alpha-D-Glucose 6-phosphate (R02189, EC 2.7.1.63). Catalysed by polyphosphate glucokinase: BH708_03760.
Step 2: alpha-D-Glucose 6-phosphate <=> D-Fructose 6-phosphate (R13199, EC 5.3.1.9). Catalysed by glucose-6-phosphate isomerase: BH708_19235.
Step 3: D-Fructose 6-phosphate => D-Fructose 1,6-bisphosphate. ATP + D-Fructose 6-phosphate <=> ADP + D-Fructose 1,6-bisphosphate (R00756, EC 2.7.1.11). Catalysed by 6-phosphofructokinase 2: BH708_07310.
Step 4: D-Fructose 1,6-bisphosphate <=> Glycerone phosphate + D-Glyceraldehyde 3-phosphate (R01068, EC 4.1.2.13). Catalysed by fructose-bisphosphate aldolase, class II: BH708_09465.
Step 5: Glycerone phosphate <=> D-Glyceraldehyde 3-phosphate. D-Glyceraldehyde 3-phosphate <=> Glycerone phosphate (R01015, EC 5.3.1.1). Catalysed by triosephosphate isomerase (TIM): BH708_02145.
Step 6: D-Glyceraldehyde 3-phosphate <=> 3-Phospho-D-glyceroyl phosphate. D-Glyceraldehyde 3-phosphate + Orthophosphate + NAD+ <=> 3-Phospho-D-glyceroyl phosphate + NADH + H+ (R01061, EC 1.2.1.12). Catalysed by glyceraldehyde 3-phosphate dehydrogenase (phosphorylating): BH708_02135.
Step 7: 3-Phospho-D-glyceroyl phosphate <=> 3-Phospho-D-glycerate. ATP + 3-Phospho-D-glycerate <=> ADP + 3-Phospho-D-glyceroyl phosphate (R01512, EC 2.7.2.3). Catalysed by phosphoglycerate kinase: BH708_02140.
Step 8: 3-Phospho-D-glycerate <=> 2-Phospho-D-glycerate. 2-Phospho-D-glycerate <=> 3-Phospho-D-glycerate (R01518, EC 5.4.2.11). Catalysed by 2,3-bisphosphoglycerate-dependent phosphoglycerate mutase: BH708_18245.
Step 9: 2-Phospho-D-glycerate <=> Phosphoenolpyruvate. Reaction R00658.
Step 10: Phosphoenolpyruvate => Pyruvate. ATP + Pyruvate <=> ADP + Phosphoenolpyruvate (R00200, EC 2.7.1.40). Catalysed by pyruvate kinase: BH708_01940.

## Pyruvate oxidation, pyruvate => acetyl-CoA (module M00307, complete in this genome)
Step 1: Pyruvate + Thiamin diphosphate => 2-(alpha-Hydroxyethyl)thiamine diphosphate. Pyruvate + Thiamin diphosphate <=> 2-(alpha-Hydroxyethyl)thiamine diphosphate + CO2 (R00014, EC 1.2.4.1). Catalysed by pyruvate dehydrogenase E1 component subunit alpha: BH708_06005; pyruvate dehydrogenase E1 component subunit beta: BH708_06010; pyruvate dehydrogenase E1 component: BH708_03805.
Step 2: 2-(alpha-Hydroxyethyl)thiamine diphosphate + Enzyme N6-(lipoyl)lysine <=> [Dihydrolipoyllysine-residue acetyltransferase] S-acetyldihydrolipoyllysine + Thiamin diphosphate (R03270, EC 1.2.4.1). Catalysed by pyruvate dehydrogenase E1 component subunit alpha: BH708_06005; pyruvate dehydrogenase E1 component subunit beta: BH708_06010; pyruvate dehydrogenase E1 component: BH708_03805.
Step 3: [Dihydrolipoyllysine-residue acetyltransferase] S-acetyldihydrolipoyllysine <=> Acetyl-CoA + Enzyme N6-(dihydrolipoyl)lysine. Acetyl-CoA + Enzyme N6-(dihydrolipoyl)lysine <=> CoA + [Dihydrolipoyllysine-residue acetyltransferase] S-acetyldihydrolipoyllysine (R02569, EC 2.3.1.12). Catalysed by pyruvate dehydrogenase E2 component (dihydrolipoyllysine-residue acetyltransferase): BH708_03660, BH708_06015.
- Alternative to steps 1-3: Pyruvate => Acetyl-CoA. Pyruvate + CoA + NAD+ <=> Acetyl-CoA + CO2 + NADH + H+ (R00209, EC 1.2.1.104). Catalysed by pyruvate dehydrogenase E1 component subunit alpha: BH708_06005; pyruvate dehydrogenase E1 component subunit beta: BH708_06010; pyruvate dehydrogenase E1 component: BH708_03805; dihydrolipoyl dehydrogenase: BH708_03655; pyruvate dehydrogenase E2 component (dihydrolipoyllysine-residue acetyltransferase): BH708_03660, BH708_06015.
Step 4: Enzyme N6-(dihydrolipoyl)lysine <=> Enzyme N6-(lipoyl)lysine. Enzyme N6-(dihydrolipoyl)lysine + NAD+ <=> Enzyme N6-(lipoyl)lysine + NADH + H+ (R07618, EC 1.8.1.4). Catalysed by dihydrolipoyl dehydrogenase: BH708_03655.

## Further reactions
- D-Fructose 1,6-bisphosphate => D-Fructose 6-phosphate. D-Fructose 1,6-bisphosphate + H2O <=> D-Fructose 6-phosphate + Orthophosphate (R00762, EC 3.1.3.11). Catalysed by fructose-1,6-bisphosphatase II: BH708_14310.
- beta-D-Glucose => beta-D-Glucose 6-phosphate. ATP + beta-D-Glucose <=> ADP + beta-D-Glucose 6-phosphate (R01600, EC 2.7.1.2). Catalysed by glucokinase: BH708_01600, BH708_17950.
- beta-D-Glucose => beta-D-Glucose 6-phosphate. Polyphosphate + beta-D-Glucose <=> Polyphosphate + beta-D-Glucose 6-phosphate (R02187, EC 2.7.1.63). Catalysed by polyphosphate glucokinase: BH708_03760.
- alpha-D-Glucose 6-phosphate <=> beta-D-Glucose 6-phosphate (R02739, EC 5.3.1.9). Catalysed by glucose-6-phosphate isomerase: BH708_19235.
- alpha-D-Glucose 6-phosphate <=> beta-D-Fructose 6-phosphate (R02740, EC 5.3.1.9). Catalysed by glucose-6-phosphate isomerase: BH708_19235.
- Pyruvate <=> Phosphoenolpyruvate. ATP + Pyruvate + H2O <=> AMP + Phosphoenolpyruvate + Orthophosphate (R00199, EC 2.7.9.2). Catalysed by pyruvate, water dikinase: BH708_10940, BH708_13005.
- Acetate => Acetyl-CoA. ATP + Acetate + CoA <=> AMP + Diphosphate + Acetyl-CoA (R00235, EC 6.2.1.1). Catalysed by acetyl-CoA synthetase: BH708_00755, BH708_09940.
- Acetaldehyde <=> Acetate. Acetaldehyde + NAD+ + H2O <=> Acetate + NADH + H+ (R00710, EC 1.2.1.3). Catalysed by aldehyde dehydrogenase (NAD+): BH708_14650.
- Acetaldehyde <=> Acetate. Acetaldehyde + NADP+ + H2O <=> Acetate + NADPH + H+ (R00711, EC 1.2.1.-). Catalysed by aldehyde dehydrogenase: BH708_11020.
- Ethanol <=> Acetaldehyde. Ethanol + NADP+ <=> Acetaldehyde + NADPH + H+ (R00746, EC 1.1.1.2). Catalysed by alcohol dehydrogenase (NADP+): BH708_05200, BH708_17995.
- D-Glucose 1-phosphate <=> alpha-D-Glucose 6-phosphate (R00959, EC 5.4.2.2). Catalysed by phosphoglucomutase: BH708_17510.
- Salicin 6-phosphate => beta-D-Glucose 6-phosphate. Salicin 6-phosphate + H2O <=> Salicyl alcohol + beta-D-Glucose 6-phosphate (R05134, EC 3.2.1.86). Catalysed by 6-phospho-beta-glucosidase: BH708_13930.
- Arbutin 6-phosphate => beta-D-Glucose 6-phosphate. Arbutin 6-phosphate + H2O <=> Hydroquinone + beta-D-Glucose 6-phosphate (R05133, EC 3.2.1.86). Catalysed by 6-phospho-beta-glucosidase: BH708_13930.

## Modules complete in this genome
- Glycolysis, core module involving three-carbon compounds (M00002)
- Glycolysis (Embden-Meyerhof pathway), glucose => pyruvate (M00001)
- Pyruvate oxidation, pyruvate => acetyl-CoA (M00307)
